AGORA2 Escherichia coli O7 K1 str CE10: Terpenoid backbone biosynthesis
Organism: Escherichia coli O7 K1 str CE10
16 reactions and 9 genes.

1. 1-deoxy-D-xylulose 5-phosphate synthase (DXPS), EC 4.1.3.37
   Glyceraldehyde 3-phosphate + H+ + Pyruvate → CO2 + 1-deoxy-D-xylulose 5-phosphate  (cytosol)
   Genes: 1072459.4.396.peg

2. 1-deoxy-D-xylulose reductoisomerase, reversible (DXPRIr), EC 1.1.1.267
   1-deoxy-D-xylulose 5-phosphate + H+ + NADPH ⇌ 2-C-methyl-D-erythritol 4-phosphate + NADP+  (cytosol)
   Genes: CE10_RS00925

3. 2-C-methyl-D-erythritol 4-phosphate cytidylyltransferase (MEPCT), EC 2.7.7.60
   2-C-methyl-D-erythritol 4-phosphate + CTP + H+ → 4-(cytidine 5-diphospho)-2-C-methyl-D-erythritol + Diphosphate  (cytosol)
   Genes: CE10_RS16420

4. 4-(cytidine 5-diphospho)-2-C-methyl-D-erythritol kinase (CDPMEK), EC 2.7.1.148
   4-(cytidine 5-diphospho)-2-C-methyl-D-erythritol + ATP → 2-phospho-4-(cytidine 5-diphospho)-2-C-methyl-D-erythritol + ADP + H+  (cytosol)
   Genes: CE10_RS07240

5. 2-C-methyl-D-erythritol 2,4-cyclodiphosphate synthase (MECDPS), EC 4.6.1.12
   2-phospho-4-(cytidine 5-diphospho)-2-C-methyl-D-erythritol → 2-C-methyl-D-erythritol 2,4-cyclodiphosphate + CMP  (cytosol)
   Genes: CE10_RS16415

6. 2C-methyl-D-erythritol 2,4 cyclodiphosphate dehydratase (MECDPDH2), EC 1.17.7.1
   2-C-methyl-D-erythritol 2,4-cyclodiphosphate + NADH → 1-hydroxy-2-methyl-2-(E)-butenyl 4-diphosphate + H2O + NAD+  (cytosol)
   Genes: CE10_RS15280

7. 1-hydroxy-2-methyl-2-(E)-butenyl 4-diphosphate reductase (dmpp) (DMPPS), EC 1.17.1.2
   1-hydroxy-2-methyl-2-(E)-butenyl 4-diphosphate + H+ + NADH → Dimethylallyl diphosphate + H2O + NAD+  (cytosol)
   Genes: CE10_RS00170

8. 4-hydroxy-3-methylbut-2-enyl diphosphate reductase (NADP), reversible (DMPPS2r), EC 1.17.1.2
   1-hydroxy-2-methyl-2-(E)-butenyl 4-diphosphate + H+ + NADPH ⇌ Dimethylallyl diphosphate + H2O + NADP+  (cytosol)
   Genes: CE10_RS00170

9. 1-hydroxy-2-methyl-2-(E)-butenyl 4-diphosphate reductase (ipdp) (IPDPS), EC 1.17.1.2
   1-hydroxy-2-methyl-2-(E)-butenyl 4-diphosphate + H+ + NADH → H2O + Isopentenyl diphosphate + NAD+  (cytosol)
   Genes: CE10_RS00170

10. geranylgeranyltranstransferase (GGTT), EC 2.5.1.81
   2-trans,6-trans,10-trans-geranylgeranyl diphosphate(3-) + Isopentenyl diphosphate → all-trans-Pentaprenyl diphosphate + Diphosphate  (cytosol)
   Genes: CE10_RS19245

11. trans-pentaprenyltranstransferase (PPTT), EC 2.5.1.90
   Isopentenyl diphosphate + all-trans-Pentaprenyl diphosphate → all-trans-Hexaprenyl diphosphate + Diphosphate  (cytosol)
   Genes: CE10_RS19245

12. trans-hexaprenyltranstransferase (HEXTT), EC 2.5.1.30
   all-trans-Hexaprenyl diphosphate + Isopentenyl diphosphate → all-trans-Heptaprenyl diphosphate + Diphosphate  (cytosol)
   Genes: CE10_RS19245

13. all-trans-Heptaprenyltransferase (HETT), EC 2.5.1.90
   all-trans-Heptaprenyl diphosphate + Isopentenyl diphosphate → all-trans-Octaprenyl diphosphate + Diphosphate  (cytosol)
   Genes: CE10_RS19245

14. prenyl transferase (PREN), EC 2.5.1.30
   Farnesyl diphosphate + 4 Isopentenyl diphosphate → all-trans-Heptaprenyl diphosphate + 4 Diphosphate  (cytosol)

15. isopentenyl-diphosphateNAD(P)+ oxidoreductase (IPDPS2), EC 1.17.1.2
   1-hydroxy-2-methyl-2-(E)-butenyl 4-diphosphate + H+ + NADPH → H2O + Isopentenyl diphosphate + NADP+  (cytosol)
   Genes: CE10_RS00170

16. solanesyl-diphosphate:4-hydroxybenzoate nonaprenyltransferase (SDPNPT)
   4-hydroxybenzoate + all-trans-Nonaprenyl diphosphate; solanesyl diphosphate ⇌ Nonaprenyl-4-hydroxybenzoate + Diphosphate  (cytosol)
   Genes: CE10_RS24510

Genes: CE10_RS07240, CE10_RS00170, CE10_RS00925, 1072459.4.396.peg, CE10_RS19245, CE10_RS15280, CE10_RS16415, CE10_RS16420, CE10_RS24510